Thiamine metabolism in Acinetobacter haemolyticus NIPH 261
Subsystem of AGORA2 Acinetobacter haemolyticus NIPH 261, a genome-scale metabolic model of Acinetobacter haemolyticus NIPH 261, version 2.01. It holds 14 reactions and 14 genes.

reaction | equation | compartment | EC | gene rule | PMID
AHMMPS: 4-amino-5-hydroxymethyl-2-methylpyrimidine synthetase | 5-amino-1-(5-phospho-D-ribosyl)imidazole + H2O => 4-Amino-5-hydroxymethyl-2-methylpyrimidine + glycolaldehyde + 0.5 O2 + phosphate | cytosol | - | g.31235.CDS.948 | -
HMPK1: hydroxymethylpyrimidine kinase (ATP) | 4-Amino-5-hydroxymethyl-2-methylpyrimidine + ATP => 4-Amino-2-methyl-5-phosphomethylpyrimidine + ADP + H+ | cytosol | 2.7.1.49 | 1217986.3.peg.2817 | -
PMPK: phosphomethylpyrimidine kinase | 4-Amino-2-methyl-5-phosphomethylpyrimidine + ATP => 2-Methyl-4-amino-5-hydroxymethylpyrimidine diphosphate + ADP | cytosol | 2.7.4.7 | 1217986.3.2817_18.peg | -
TMPPP: thiamine-phosphate diphosphorylase | 2-Methyl-4-amino-5-hydroxymethylpyrimidine diphosphate + 4-Methyl-5-(2-phosphoethyl)-thiazole + H+ => Diphosphate + Thiamin monophosphate | cytosol | 2.5.1.3 | 1217986.3.peg.2580 | -
TMPK: thiamine-phosphate kinase | ATP + Thiamin monophosphate => ADP + Thiamine diphosphate | cytosol | 2.7.4.16 | g.31235.CDS.407 | -
TMPPP_1: Thiamine-phosphate diphosphorylase | 2-Methyl-4-amino-5-hydroxymethylpyrimidine diphosphate + 4-Methyl-5-[2-(phosphonooxy)ethyl]-1,3-thiazole-2-carboxylate + 2 H+ <=> CO2 + Diphosphate + Thiamin monophosphate | cytosol | - | 1217986.3.2580_5.peg | -
AMPMS2: 4-amino-2-methyl-5-phosphomethylpyrimidine synthetase | 5-amino-1-(5-phospho-D-ribosyl)imidazole + H2O + NAD+ => 4-Amino-2-methyl-5-phosphomethylpyrimidine + 2 Formate + 3 H+ + NADH | cytosol | - | 1217986.3.peg.62 | -
AMPMS3: 4-amino-2-methyl-5-phosphomethylpyrimidine synthetase | 5-amino-1-(5-phospho-D-ribosyl)imidazole + S-Adenosyl-L-methionine => 4-Amino-2-methyl-5-phosphomethylpyrimidine + carbon monoxide + 5-Deoxyadenosine + Formate + 2 H+ + L-methionine | cytosol | - | 1217986.3.62_16.peg | -
GLYO: Glycine oxidase | Glycine + O2 => Hydrogen peroxide + Iminoglycine | cytosol | 1.4.3.19 | 1217986.3.2700.peg | -
DXYTST: Thiazole synthase | 1-deoxy-D-xylulose 5-phosphate + Iminoglycine + Thiocarboxy-[ThiS protein] <=> 2-[(2R,5Z)-2-Carboxy-4-methylthiazol-5(2H)-ylidene]ethyl phosphate + 2 H2O + H+ + [ThiS protein] | cytosol | - | 1217986.3.1786.peg | -
GLYO1i: GLYO1 | Glycine + H2O + O2 => glyoxylate + Hydrogen peroxide + Ammonium | cytosol | - | g.31235.CDS.2644 | -
THZPSN: thiazole phosphate synthesis | ATP + L-cysteine + 1-deoxy-D-xylulose 5-phosphate + L-tyrosine => 4-Hydroxy-benzyl alcohol + 4-Methyl-5-(2-phosphoethyl)-thiazole + L-alanine + AMP + CO2 + H2O + H+ + Diphosphate | cytosol | - | 1217986.3.peg.1786 | -
TMN: thiaminase | H2O + Thiamin => 4-Amino-5-hydroxymethyl-2-methylpyrimidine + 4-Methyl-5-(2-hydroxyethyl)-thiazole + H+ | cytosol | 3.5.99.2 | g.31235.CDS.260 | -
HETZK: hydroxyethylthiazole kinase | 4-Methyl-5-(2-hydroxyethyl)-thiazole + ATP => 4-Methyl-5-(2-phosphoethyl)-thiazole + ADP + H+ | cytosol | 2.7.1.50 | g.31235.CDS.1321 | -